Degradation of aromatic compounds - Solibacillus sp. R5-41
KEGG pathway sob01220
Organism: Solibacillus sp. R5-41 (Prokaryotes > Bacteria > Bacilli > Solibacillus)
Genes are placed on KEGG's reference pathway by orthology. The organism may not use every step.
Class: Pathway map

Catechol meta-cleavage, catechol => acetyl-CoA / 4-methylcatechol => propanoyl-CoA (module M00569, complete in this genome)
1) Catechol => 2-Hydroxymuconate semialdehyde. Catechol + Oxygen <=> 2-Hydroxymuconate semialdehyde (R00816, EC 1.13.11.2). Catalysed by catechol 2,3-dioxygenase: CSE16_18210.
2) 2-Hydroxymuconate semialdehyde => 2-Hydroxymuconate. 2-Hydroxymuconate semialdehyde + NAD+ + H2O <=> 2-Hydroxymuconate + NADH + H+ (R02762, EC 1.2.1.85). Catalysed by aminomuconate-semialdehyde/2-hydroxymuconate-6-semialdehyde dehydrogenase: CSE16_14645.
3) 2-Hydroxymuconate <=> gamma-Oxalocrotonate (R03966, EC 5.3.2.6). Catalysed by 4-oxalocrotonate tautomerase: CSE16_02210, CSE16_14620.
4) gamma-Oxalocrotonate => 2-Hydroxy-2,4-pentadienoate. gamma-Oxalocrotonate <=> 2-Hydroxy-2,4-pentadienoate + CO2 (R02602, EC 4.1.1.77). Catalysed by 2-oxo-3-hexenedioate decarboxylase: CSE16_14625.
5) 2-Hydroxy-2,4-pentadienoate => 4-Hydroxy-2-oxopentanoate. 2-Hydroxy-2,4-pentadienoate + H2O <=> 4-Hydroxy-2-oxopentanoate (R02601, EC 4.2.1.80). Catalysed by 2-keto-4-pentenoate hydratase: CSE16_14640.
6) 4-Hydroxy-2-oxopentanoate => Pyruvate + Acetaldehyde. Acetaldehyde + Pyruvate <=> 4-Hydroxy-2-oxopentanoate (R00750, EC 4.1.3.39). Catalysed by 4-hydroxy 2-oxovalerate aldolase: dmpG (CSE16_14630).
7) Acetaldehyde => Acetyl-CoA. Acetaldehyde + CoA + NAD+ <=> Acetyl-CoA + NADH + H+ (R00228, EC 1.2.1.10). Catalysed by acetaldehyde/propanal dehydrogenase: CSE16_14635.
8) New starting compound: 4-Methylcatechol => 2-Hydroxy-5-methyl-cis,cis-muconic semialdehyde. 4-Methylcatechol + Oxygen <=> 2-Hydroxy-5-methyl-cis,cis-muconic semialdehyde (R05295, EC 1.13.11.2). Catalysed by catechol 2,3-dioxygenase: CSE16_18210.
9) 2-Hydroxy-5-methyl-cis,cis-muconic semialdehyde => 2-Hydroxy-5-methyl-cis,cis-muconate. 2-Hydroxy-5-methyl-cis,cis-muconic semialdehyde + NAD+ + H2O <=> 2-Hydroxy-5-methyl-cis,cis-muconate + NADH + H+ (R05353, EC 1.2.1.85). Catalysed by aminomuconate-semialdehyde/2-hydroxymuconate-6-semialdehyde dehydrogenase: CSE16_14645.
10) 2-Hydroxy-5-methyl-cis,cis-muconate <=> 2-Oxo-5-methyl-cis-muconate (R05389, EC 5.3.2.6). Catalysed by 4-oxalocrotonate tautomerase: CSE16_02210, CSE16_14620.
11) 2-Oxo-5-methyl-cis-muconate => 2-Hydroxy-cis-hex-2,4-dienoate. 2-Oxo-5-methyl-cis-muconate <=> 2-Hydroxy-cis-hex-2,4-dienoate + CO2 (R05374, EC 4.1.1.77). Catalysed by 2-oxo-3-hexenedioate decarboxylase: CSE16_14625.
12) 2-Hydroxy-cis-hex-2,4-dienoate => 4-Hydroxy-2-oxohexanoic acid. Reaction R05864. No gene is listed for this step.
13) 4-Hydroxy-2-oxohexanoic acid => Pyruvate + Propanal. Reaction R05298. No gene is listed for this step.
14) Propanal => Propanoyl-CoA. Propanal + NAD+ + CoA <=> Propanoyl-CoA + NADH + H+ (R09097, EC 1.2.1.87). Catalysed by acetaldehyde/propanal dehydrogenase: CSE16_14635.

Further reactions
- 4-Methylbenzyl alcohol => p-Tolualdehyde. 4-Methylbenzyl alcohol + NAD+ <=> p-Tolualdehyde + NADH + H+ (R05282, EC 1.1.1.90). Catalysed by aryl-alcohol dehydrogenase: CSE16_02010.
- 2-Methylbenzyl alcohol => 2-Methylbenzaldehyde. 2-Methylbenzyl alcohol + NAD+ <=> 2-Methylbenzaldehyde + NADH + H+ (R05348, EC 1.1.1.90). Catalysed by aryl-alcohol dehydrogenase: CSE16_02010.
- 3-Methylbenzyl alcohol => 3-Methylbenzaldehyde. 3-Methylbenzyl alcohol + NAD+ <=> 3-Methylbenzaldehyde + NADH + H+ (R05347, EC 1.1.1.90). Catalysed by aryl-alcohol dehydrogenase: CSE16_02010.
- 2-Oxo-2,3-dihydrofuran-5-acetate => 3-Oxoadipate. 2-Oxo-2,3-dihydrofuran-5-acetate + H2O <=> 3-Oxoadipate (R02991, EC 3.1.1.24). Catalysed by 3-oxoadipate enol-lactonase: CSE16_08175.
- Benzyl alcohol => Benzaldehyde. Benzyl alcohol + NAD+ <=> Benzaldehyde + NADH + H+ (R01763, EC 1.1.1.90). Catalysed by aryl-alcohol dehydrogenase: CSE16_02010.
- 2,3-Dihydroxytoluene => 2-Hydroxy-6-keto-2,4-heptadienoate. 2,3-Dihydroxytoluene + Oxygen <=> 2-Hydroxy-6-keto-2,4-heptadienoate (R04089, EC 1.13.11.2). Catalysed by catechol 2,3-dioxygenase: CSE16_18210.
- 4-Hydroxyphenylacetate => 3,4-Dihydroxyphenylacetate. 4-Hydroxyphenylacetate + Oxygen + NADH + H+ <=> 3,4-Dihydroxyphenylacetate + NAD+ + H2O (R02698, EC 1.14.14.9). Catalysed by 4-hydroxyphenylacetate 3-monooxygenase: hpaB (CSE16_08880), hpaB (CSE16_18810).
- 3-Vinylcatechol => 2-Hydroxy-6-oxoocta-2,4,7-trienoate. 3-Vinylcatechol + Oxygen <=> 2-Hydroxy-6-oxoocta-2,4,7-trienoate (R05404, EC 1.13.11.2). Catalysed by catechol 2,3-dioxygenase: CSE16_18210.
- 1-Hydroxymethylnaphthalene => 1-Naphthaldehyde. 1-Hydroxymethylnaphthalene + NAD+ <=> 1-Naphthaldehyde + NADH + H+ (R06917, EC 1.1.1.1). Catalysed by alcohol dehydrogenase: CSE16_11385.
- (2-Naphthyl)methanol => 2-Naphthaldehyde. (2-Naphthyl)methanol + NAD+ <=> 2-Naphthaldehyde + NADH + H+ (R06927, EC 1.1.1.1). Catalysed by alcohol dehydrogenase: CSE16_11385.

Modules complete in this genome
- Catechol meta-cleavage, catechol => acetyl-CoA / 4-methylcatechol => propanoyl-CoA (M00569)
